blankName (QuantitativeBiology/ai-hackathon-humangem): Formation and hydrolysis of cholesterol esters (part 1 of 2)
Organism: Homo sapiens
179 reactions and 4 genes.

1. MAR03537
   cholesterol-ester plasma pool => 0.0001 cholesterol-ester-10,13,16,19-docosa + 0.0001 cholesterol-ester-10,13,16-docosa + 0.0001 cholesterol-ester-10-hepta + 0.0001 cholesterol-ester-11,14,17-eico + 0.0001 cholesterol-ester-11,14-eicosa + 0.0001 cholesterol-ester-11-docose + 0.0001 cholesterol-ester-11-eico + 0.0001 cholesterol-ester-12,15,18,21-tetracosa + 0.0001 cholesterol-ester-13,16,19-doco + 0.0001 cholesterol-ester-13,16-docosa + 0.0001 cholesterol-ester-13-docose + 0.0001 cholesterol-ester-13-eicose + 0.0001 cholesterol-ester-13-octade + 0.0001 cholesterol-ester-15-tetra + 0.0041 cholesterol-ester-4,7,10,13,16,19-doco + 0.0001 cholesterol-ester-4,7,10,13,16-docosa + 0.0071 cholesterol-ester-5,8,11,14,17-eico + 0.0001 cholesterol-ester-5,8,11-eico + 0.0001 cholesterol-ester-5-tetra + 0.0001 cholesterol-ester-6,9,12,15,18,21-tetra + 0.0001 cholesterol-ester-6,9,12,15,18-tetraco + 0.0001 cholesterol-ester-6,9,12,15-octa + 0.0001 cholesterol-ester-6,9-octa + 0.0001 cholesterol-ester-7,10,13,16,19-docosa + 0.0001 cholesterol-ester-7,10,13,16-docosa + 0.0406 cholesterol-ester-7-hexa + 0.0001 cholesterol-ester-7-octade + 0.0001 cholesterol-ester-7-tetrade + 0.0001 cholesterol-ester-8,11,14,17-eico + 0.0001 cholesterol-ester-8,11-eico + 0.0001 cholesterol-ester-9,12,15,18,21-tetra + 0.0001 cholesterol-ester-9,12,15,18-tetraco + 0.0001 cholesterol-ester-9-eicose + 0.0001 cholesterol-ester-9-heptade + 0.0001 cholesterol-ester-9-octa + 0.0001 cholesterol-ester-9-tetrade + 0.0518 cholesterol-ester-arach + 0.0001 cholesterol-ester-cis-vac + 0.005 cholesterol-ester-dihomo-gamma + 0.0001 cholesterol-ester-docosa + 0.0001 cholesterol-ester-eico + 0.0001 cholesterol-ester-gamma-lin + 0.0001 cholesterol-ester-heneico + 0.0001 cholesterol-ester-hepta + 0.0001 cholesterol-ester-hexacosa + 0.0001 cholesterol-ester-hexecose + 0.0001 cholesterol-ester-laur + 0.5254 cholesterol-ester-lin + 0.0061 cholesterol-ester-linolen + 0.0081 cholesterol-ester-myrist + 0.0001 cholesterol-ester-nanode + 0.1958 cholesterol-ester-ol + 0.138 cholesterol-ester-palm + 0.0001 cholesterol-ester-palmn + 0.0001 cholesterol-ester-penta + 0.0132 cholesterol-ester-stea + 0.0001 cholesterol-ester-tetraco + 0.0001 cholesterol-ester-trico + 0.0001 cholesterol-ester-tridec  (lysosome)

2. Steryl-ester acylhydrolase, EC 3.1.1.13
   cholesterol-ester-10,13,16,19-docosa + H2O => 10,13,16,19-docosatetraenoic acid + cholesterol + H+  (lysosome)
   Genes: LIPA or CEL
   Rhea 10100; KEGG R02115; MetaNetX MNXR107315

3. Steryl-ester acylhydrolase, EC 3.1.1.13
   cholesterol-ester-10,13,16-docosa + H2O => 10,13,16-docosatriynoic acid + cholesterol + H+  (lysosome)
   Genes: LIPA or CEL
   Rhea 10100; KEGG R02115; MetaNetX MNXR107315

4. Steryl-ester acylhydrolase, EC 3.1.1.13
   cholesterol-ester-10-hepta + H2O => (10Z)-heptadecenoic acid + cholesterol + H+  (lysosome)
   Genes: LIPA or CEL
   Rhea 10100; KEGG R02115; MetaNetX MNXR107315

5. Steryl-ester acylhydrolase, EC 3.1.1.13
   cholesterol-ester-11,14,17-eico + H2O => (11Z,14Z,17Z)-eicosatrienoic acid + cholesterol + H+  (lysosome)
   Genes: LIPA or CEL
   Rhea 10100; KEGG R02115; MetaNetX MNXR107315

6. Steryl-ester acylhydrolase, EC 3.1.1.13
   cholesterol-ester-11,14-eicosa + H2O => (11Z,14Z)-eicosadienoic acid + cholesterol + H+  (lysosome)
   Genes: LIPA or CEL
   Rhea 10100; KEGG R02115; MetaNetX MNXR107315

7. Steryl-ester acylhydrolase, EC 3.1.1.13
   cholesterol-ester-11-docose + H2O => cholesterol + cis-cetoleic acid + H+  (lysosome)
   Genes: LIPA or CEL
   Rhea 10100; KEGG R02115; MetaNetX MNXR107315

8. Steryl-ester acylhydrolase, EC 3.1.1.13
   cholesterol-ester-11-eico + H2O => cholesterol + cis-gondoic acid + H+  (lysosome)
   Genes: LIPA or CEL
   Rhea 10100; KEGG R02115; MetaNetX MNXR107315

9. Steryl-ester acylhydrolase, EC 3.1.1.13
   cholesterol-ester-12,15,18,21-tetracosa + H2O => 12,15,18,21-tetracosatetraenoic acid + cholesterol + H+  (lysosome)
   Genes: LIPA or CEL
   Rhea 10100; KEGG R02115; MetaNetX MNXR107315

10. Steryl-ester acylhydrolase, EC 3.1.1.13
   cholesterol-ester-13,16,19-doco + H2O => 13,16,19-docosatrienoic acid + cholesterol + H+  (lysosome)
   Genes: LIPA or CEL
   Rhea 10100; KEGG R02115; MetaNetX MNXR107315

11. Steryl-ester acylhydrolase, EC 3.1.1.13
   cholesterol-ester-13,16-docosa + H2O => (13Z,16Z)-docosadienoic acid + cholesterol + H+  (lysosome)
   Genes: LIPA or CEL
   Rhea 10100; KEGG R02115; MetaNetX MNXR107315

12. Steryl-ester acylhydrolase, EC 3.1.1.13
   cholesterol-ester-13-docose + H2O => cholesterol + cis-erucic acid + H+  (lysosome)
   Genes: LIPA or CEL
   Rhea 10100; KEGG R02115; MetaNetX MNXR107315

13. Steryl-ester acylhydrolase, EC 3.1.1.13
   cholesterol-ester-13-eicose + H2O => (13Z)-eicosenoic acid + cholesterol + H+  (lysosome)
   Genes: LIPA or CEL
   Rhea 10100; KEGG R02115; MetaNetX MNXR107315

14. Steryl-ester acylhydrolase, EC 3.1.1.13
   cholesterol-ester-13-octade + H2O => (13Z)-octadecenoic acid + cholesterol + H+  (lysosome)
   Genes: LIPA or CEL
   Rhea 10100; KEGG R02115; MetaNetX MNXR107315

15. Steryl-ester acylhydrolase, EC 3.1.1.13
   cholesterol-ester-15-tetra + H2O => cholesterol + H+ + nervonic acid  (lysosome)
   Genes: LIPA or CEL
   Rhea 10100; KEGG R02115; MetaNetX MNXR107315

16. Steryl-ester acylhydrolase, EC 3.1.1.13
   cholesterol-ester-4,7,10,13,16,19-doco + H2O => cholesterol + DHA + H+  (lysosome)
   Genes: LIPA or CEL
   Rhea 10100; KEGG R02115; MetaNetX MNXR107315

17. Steryl-ester acylhydrolase, EC 3.1.1.13
   cholesterol-ester-4,7,10,13,16-docosa + H2O => (4Z,7Z,10Z,13Z,16Z)-DPA + cholesterol + H+  (lysosome)
   Genes: LIPA or CEL
   Rhea 10100; KEGG R02115; MetaNetX MNXR107315

18. Steryl-ester acylhydrolase, EC 3.1.1.13
   cholesterol-ester-5,8,11,14,17-eico + H2O => cholesterol + EPA + H+  (lysosome)
   Genes: LIPA or CEL
   Rhea 10100; KEGG R02115; MetaNetX MNXR107315

19. Steryl-ester acylhydrolase, EC 3.1.1.13
   cholesterol-ester-5,8,11-eico + H2O => cholesterol + H+ + mead acid  (lysosome)
   Genes: LIPA or CEL
   Rhea 10100; KEGG R02115; MetaNetX MNXR107315

20. Steryl-ester acylhydrolase, EC 3.1.1.13
   cholesterol-ester-5-tetra + H2O => cholesterol + H+ + physeteric acid  (lysosome)
   Genes: LIPA or CEL
   Rhea 10100; KEGG R02115; MetaNetX MNXR107315

21. Steryl-ester acylhydrolase, EC 3.1.1.13
   cholesterol-ester-6,9,12,15,18,21-tetra + H2O => (6Z,9Z,12Z,15Z,18Z,21Z)-THA + cholesterol + H+  (lysosome)
   Genes: LIPA or CEL
   Rhea 10100; KEGG R02115; MetaNetX MNXR107315

22. Steryl-ester acylhydrolase, EC 3.1.1.13
   cholesterol-ester-6,9,12,15,18-tetraco + H2O => (6Z,9Z,12Z,15Z,18Z)-TPA + cholesterol + H+  (lysosome)
   Genes: LIPA or CEL
   Rhea 10100; KEGG R02115; MetaNetX MNXR107315

23. Steryl-ester acylhydrolase, EC 3.1.1.13
   cholesterol-ester-6,9,12,15-octa + H2O => cholesterol + H+ + stearidonic acid  (lysosome)
   Genes: LIPA or CEL
   Rhea 10100; KEGG R02115; MetaNetX MNXR107315

24. Steryl-ester acylhydrolase, EC 3.1.1.13
   cholesterol-ester-6,9-octa + H2O => (6Z,9Z)-octadecadienoic acid + cholesterol + H+  (lysosome)
   Genes: LIPA or CEL
   Rhea 10100; KEGG R02115; MetaNetX MNXR107315

25. Steryl-ester acylhydrolase, EC 3.1.1.13
   cholesterol-ester-7,10,13,16,19-docosa + H2O => cholesterol + DPA + H+  (lysosome)
   Genes: LIPA or CEL
   Rhea 10100; KEGG R02115; MetaNetX MNXR107315

26. Steryl-ester acylhydrolase, EC 3.1.1.13
   cholesterol-ester-7,10,13,16-docosa + H2O => adrenic acid + cholesterol + H+  (lysosome)
   Genes: LIPA or CEL
   Rhea 10100; KEGG R02115; MetaNetX MNXR107315

27. Steryl-ester acylhydrolase, EC 3.1.1.13
   cholesterol-ester-7-hexa + H2O => 7-palmitoleic acid + cholesterol + H+  (lysosome)
   Genes: LIPA or CEL
   Rhea 10100; KEGG R02115; MetaNetX MNXR107315

28. Steryl-ester acylhydrolase, EC 3.1.1.13
   cholesterol-ester-7-octade + H2O => (7Z)-octadecenoic acid + cholesterol + H+  (lysosome)
   Genes: LIPA or CEL
   Rhea 10100; KEGG R02115; MetaNetX MNXR107315

29. Steryl-ester acylhydrolase, EC 3.1.1.13
   cholesterol-ester-7-tetrade + H2O => (7Z)-tetradecenoic acid + cholesterol + H+  (lysosome)
   Genes: LIPA or CEL
   Rhea 10100; KEGG R02115; MetaNetX MNXR107315

30. Steryl-ester acylhydrolase, EC 3.1.1.13
   cholesterol-ester-8,11,14,17-eico + H2O => cholesterol + H+ + omega-3-arachidonic acid  (lysosome)
   Genes: LIPA or CEL
   Rhea 10100; KEGG R02115; MetaNetX MNXR107315

31. Steryl-ester acylhydrolase, EC 3.1.1.13
   cholesterol-ester-8,11-eico + H2O => 8,11-eicosadienoic acid + cholesterol + H+  (lysosome)
   Genes: LIPA or CEL
   Rhea 10100; KEGG R02115; MetaNetX MNXR107315

32. Steryl-ester acylhydrolase, EC 3.1.1.13
   cholesterol-ester-9,12,15,18,21-tetra + H2O => (9Z,12Z,15Z,18Z,21Z)-TPA + cholesterol + H+  (lysosome)
   Genes: LIPA or CEL
   Rhea 10100; KEGG R02115; MetaNetX MNXR107315

33. Steryl-ester acylhydrolase, EC 3.1.1.13
   cholesterol-ester-9,12,15,18-tetraco + H2O => (9Z,12Z,15Z,18Z)-TTA + cholesterol + H+  (lysosome)
   Genes: LIPA or CEL
   Rhea 10100; KEGG R02115; MetaNetX MNXR107315

34. Steryl-ester acylhydrolase, EC 3.1.1.13
   cholesterol-ester-9-eicose + H2O => 9-eicosenoic acid + cholesterol + H+  (lysosome)
   Genes: LIPA or CEL
   Rhea 10100; KEGG R02115; MetaNetX MNXR107315

35. Steryl-ester acylhydrolase, EC 3.1.1.13
   cholesterol-ester-9-heptade + H2O => 9-heptadecylenic acid + cholesterol + H+  (lysosome)
   Genes: LIPA or CEL
   Rhea 10100; KEGG R02115; MetaNetX MNXR107315

36. Steryl-ester acylhydrolase, EC 3.1.1.13
   cholesterol-ester-9-octa + H2O => cholesterol + elaidate + H+  (lysosome)
   Genes: LIPA or CEL
   Rhea 10100; KEGG R02115; MetaNetX MNXR107315

37. Steryl-ester acylhydrolase, EC 3.1.1.13
   cholesterol-ester-9-tetrade + H2O => (9E)-tetradecenoic acid + cholesterol + H+  (lysosome)
   Genes: LIPA or CEL
   Rhea 10100; KEGG R02115; MetaNetX MNXR107315

38. Steryl-ester acylhydrolase, EC 3.1.1.13
   cholesterol-ester-arach + H2O => arachidonate + cholesterol + H+  (lysosome)
   Genes: LIPA or CEL
   Evidence: PMID 11230747, 8112342
   Rhea 10100; KEGG R02115; MetaNetX MNXR105451, MNXR107315

39. Steryl-ester acylhydrolase, EC 3.1.1.13
   cholesterol-ester-cis-vac + H2O => cholesterol + cis-vaccenic acid + H+  (lysosome)
   Genes: LIPA or CEL
   Rhea 10100; KEGG R02115; MetaNetX MNXR107315

40. Steryl-ester acylhydrolase, EC 3.1.1.13
   cholesterol-ester-dihomo-gamma + H2O => cholesterol + dihomo-gamma-linolenate + H+  (lysosome)
   Genes: LIPA or CEL
   Rhea 10100; KEGG R02115; MetaNetX MNXR107315

41. Steryl-ester acylhydrolase, EC 3.1.1.13
   cholesterol-ester-docosa + H2O => behenic acid + cholesterol + H+  (lysosome)
   Genes: LIPA or CEL
   Rhea 10100; KEGG R02115; MetaNetX MNXR107315

42. Steryl-ester acylhydrolase, EC 3.1.1.13
   cholesterol-ester-eico + H2O => cholesterol + eicosanoate + H+  (lysosome)
   Genes: LIPA or CEL
   Rhea 10100; KEGG R02115; MetaNetX MNXR107315

43. Steryl-ester acylhydrolase, EC 3.1.1.13
   cholesterol-ester-gamma-lin + H2O => cholesterol + gamma-linolenate + H+  (lysosome)
   Genes: LIPA or CEL
   Rhea 10100; KEGG R02115; MetaNetX MNXR107315

44. Steryl-ester acylhydrolase, EC 3.1.1.13
   cholesterol-ester-heneico + H2O => cholesterol + H+ + heneicosanoic acid  (lysosome)
   Genes: LIPA or CEL
   Rhea 10100; KEGG R02115; MetaNetX MNXR107315

45. Steryl-ester acylhydrolase, EC 3.1.1.13
   cholesterol-ester-hepta + H2O => cholesterol + H+ + margaric acid  (lysosome)
   Genes: LIPA or CEL
   Rhea 10100; KEGG R02115; MetaNetX MNXR107315

46. Steryl-ester acylhydrolase, EC 3.1.1.13
   cholesterol-ester-hexacosa + H2O => cerotic acid + cholesterol + H+  (lysosome)
   Genes: LIPA or CEL
   Rhea 10100; KEGG R02115; MetaNetX MNXR107315

47. Steryl-ester acylhydrolase, EC 3.1.1.13
   cholesterol-ester-hexecose + H2O => cholesterol + H+ + ximenic acid  (lysosome)
   Genes: LIPA or CEL
   Rhea 10100; KEGG R02115; MetaNetX MNXR107315

48. Steryl-ester acylhydrolase, EC 3.1.1.13
   cholesterol-ester-laur + H2O => cholesterol + H+ + lauric acid  (lysosome)
   Genes: LIPA or CEL
   Rhea 10100; KEGG R02115; MetaNetX MNXR107315

49. Steryl-ester acylhydrolase, EC 3.1.1.13
   cholesterol-ester-lin + H2O => cholesterol + H+ + linoleate  (lysosome)
   Genes: LIPA or CEL
   Evidence: PMID 11230747, 8112342
   Rhea 10100; KEGG R02115; MetaNetX MNXR105448, MNXR107315

50. Steryl-ester acylhydrolase, EC 3.1.1.13
   cholesterol-ester-linolen + H2O => cholesterol + H+ + linolenate  (lysosome)
   Genes: LIPA or CEL
   Rhea 10100; KEGG R02115; MetaNetX MNXR107315

51. Steryl-ester acylhydrolase, EC 3.1.1.13
   cholesterol-ester-myrist + H2O => cholesterol + H+ + myristic acid  (lysosome)
   Genes: LIPA or CEL
   Rhea 10100; KEGG R02115; MetaNetX MNXR107315

52. MAR03622
   cholesterol-ester plasma pool <=> 0.0001 cholesterol-ester-10,13,16,19-docosa + 0.0001 cholesterol-ester-10,13,16-docosa + 0.0001 cholesterol-ester-10-hepta + 0.0001 cholesterol-ester-11,14,17-eico + 0.0001 cholesterol-ester-11,14-eicosa + 0.0001 cholesterol-ester-11-docose + 0.0001 cholesterol-ester-11-eico + 0.0001 cholesterol-ester-12,15,18,21-tetracosa + 0.0001 cholesterol-ester-13,16,19-doco + 0.0001 cholesterol-ester-13,16-docosa + 0.0001 cholesterol-ester-13-docose + 0.0001 cholesterol-ester-13-eicose + 0.0001 cholesterol-ester-13-octade + 0.0001 cholesterol-ester-15-tetra + 0.0041 cholesterol-ester-4,7,10,13,16,19-doco + 0.0001 cholesterol-ester-4,7,10,13,16-docosa + 0.0071 cholesterol-ester-5,8,11,14,17-eico + 0.0001 cholesterol-ester-5,8,11-eico + 0.0001 cholesterol-ester-5-tetra + 0.0001 cholesterol-ester-6,9,12,15,18,21-tetra + 0.0001 cholesterol-ester-6,9,12,15,18-tetraco + 0.0001 cholesterol-ester-6,9,12,15-octa + 0.0001 cholesterol-ester-6,9-octa + 0.0001 cholesterol-ester-7,10,13,16,19-docosa + 0.0001 cholesterol-ester-7,10,13,16-docosa + 0.0406 cholesterol-ester-7-hexa + 0.0001 cholesterol-ester-7-octade + 0.0001 cholesterol-ester-7-tetrade + 0.0001 cholesterol-ester-8,11,14,17-eico + 0.0001 cholesterol-ester-8,11-eico + 0.0001 cholesterol-ester-9,12,15,18,21-tetra + 0.0001 cholesterol-ester-9,12,15,18-tetraco + 0.0001 cholesterol-ester-9-eicose + 0.0001 cholesterol-ester-9-heptade + 0.0001 cholesterol-ester-9-octa + 0.0001 cholesterol-ester-9-tetrade + 0.0518 cholesterol-ester-arach + 0.0001 cholesterol-ester-cis-vac + 0.005 cholesterol-ester-dihomo-gamma + 0.0001 cholesterol-ester-docosa + 0.0001 cholesterol-ester-eico + 0.0001 cholesterol-ester-gamma-lin + 0.0001 cholesterol-ester-heneico + 0.0001 cholesterol-ester-hepta + 0.0001 cholesterol-ester-hexacosa + 0.0001 cholesterol-ester-hexecose + 0.0001 cholesterol-ester-laur + 0.5254 cholesterol-ester-lin + 0.0061 cholesterol-ester-linolen + 0.0081 cholesterol-ester-myrist + 0.0001 cholesterol-ester-nanode + 0.1958 cholesterol-ester-ol + 0.138 cholesterol-ester-palm + 0.0001 cholesterol-ester-palmn + 0.0001 cholesterol-ester-penta + 0.0132 cholesterol-ester-stea + 0.0001 cholesterol-ester-tetraco + 0.0001 cholesterol-ester-trico + 0.0001 cholesterol-ester-tridec  (endoplasmic reticulum)

53. Steryl-ester acylhydrolase, EC 3.1.1.13
   cholesterol-ester-10,13,16,19-docosa + H2O => 10,13,16,19-docosatetraenoic acid + cholesterol + H+  (endoplasmic reticulum)
   Genes: LIPA or CEL
   Rhea 10100; KEGG R02115; MetaNetX MNXR107315

54. Acyl-CoA:cholesterol O-acyltransferase, EC 2.3.1.26
   cholesterol + lauroyl-CoA => cholesterol-ester-laur + CoA  (endoplasmic reticulum)
   Genes: SOAT1 or SOAT2
   Rhea 17729; KEGG R01461; MetaNetX MNXR107008

55. Steryl-ester acylhydrolase, EC 3.1.1.13
   cholesterol-ester-laur + H2O => cholesterol + H+ + lauric acid  (endoplasmic reticulum)
   Genes: LIPA or CEL
   Rhea 10100; KEGG R02115; MetaNetX MNXR107315

56. Acyl-CoA:cholesterol O-acyltransferase, EC 2.3.1.26
   cholesterol + tridecanoyl-CoA => cholesterol-ester-tridec + CoA  (endoplasmic reticulum)
   Genes: SOAT1 or SOAT2
   Rhea 17729; KEGG R01461; MetaNetX MNXR107008

57. Steryl-ester acylhydrolase, EC 3.1.1.13
   cholesterol-ester-tridec + H2O => cholesterol + H+ + tridecylic acid  (endoplasmic reticulum)
   Genes: LIPA or CEL
   Rhea 10100; KEGG R02115; MetaNetX MNXR107315

58. Acyl-CoA:cholesterol O-acyltransferase, EC 2.3.1.26
   cholesterol + myristoyl-CoA => cholesterol-ester-myrist + CoA  (endoplasmic reticulum)
   Genes: SOAT1 or SOAT2
   Rhea 17729; KEGG R01461; MetaNetX MNXR107008

59. Steryl-ester acylhydrolase, EC 3.1.1.13
   cholesterol-ester-myrist + H2O => cholesterol + H+ + myristic acid  (endoplasmic reticulum)
   Genes: LIPA or CEL
   Rhea 10100; KEGG R02115; MetaNetX MNXR107315

60. Acyl-CoA:cholesterol O-acyltransferase, EC 2.3.1.26
   (9E)-tetradecenoyl-CoA + cholesterol => cholesterol-ester-9-tetrade + CoA  (endoplasmic reticulum)
   Genes: SOAT1 or SOAT2
   Rhea 17729; KEGG R01461; MetaNetX MNXR107008

61. Steryl-ester acylhydrolase, EC 3.1.1.13
   cholesterol-ester-9-tetrade + H2O => (9E)-tetradecenoic acid + cholesterol + H+  (endoplasmic reticulum)
   Genes: LIPA or CEL
   Rhea 10100; KEGG R02115; MetaNetX MNXR107315

62. Acyl-CoA:cholesterol O-acyltransferase, EC 2.3.1.26
   (7Z)-tetradecenoyl-CoA + cholesterol => cholesterol-ester-7-tetrade + CoA  (endoplasmic reticulum)
   Genes: SOAT1 or SOAT2
   Rhea 17729; KEGG R01461; MetaNetX MNXR107008

63. Steryl-ester acylhydrolase, EC 3.1.1.13
   cholesterol-ester-7-tetrade + H2O => (7Z)-tetradecenoic acid + cholesterol + H+  (endoplasmic reticulum)
   Genes: LIPA or CEL
   Rhea 10100; KEGG R02115; MetaNetX MNXR107315

64. Acyl-CoA:cholesterol O-acyltransferase, EC 2.3.1.26
   5-tetradecenoyl-CoA + cholesterol => cholesterol-ester-5-tetra + CoA  (endoplasmic reticulum)
   Genes: SOAT1 or SOAT2
   Rhea 17729; KEGG R01461; MetaNetX MNXR107008

65. Steryl-ester acylhydrolase, EC 3.1.1.13
   cholesterol-ester-5-tetra + H2O => cholesterol + H+ + physeteric acid  (endoplasmic reticulum)
   Genes: LIPA or CEL
   Rhea 10100; KEGG R02115; MetaNetX MNXR107315

66. Acyl-CoA:cholesterol O-acyltransferase, EC 2.3.1.26
   cholesterol + pentadecanoyl-CoA => cholesterol-ester-penta + CoA  (endoplasmic reticulum)
   Genes: SOAT1 or SOAT2
   Rhea 17729; KEGG R01461; MetaNetX MNXR107008

67. Steryl-ester acylhydrolase, EC 3.1.1.13
   cholesterol-ester-penta + H2O => cholesterol + H+ + pentadecylic acid  (endoplasmic reticulum)
   Genes: LIPA or CEL
   Rhea 10100; KEGG R02115; MetaNetX MNXR107315

68. Acyl-CoA:cholesterol O-acyltransferase, EC 2.3.1.26
   cholesterol + palmitoyl-CoA => cholesterol-ester-palm + CoA  (endoplasmic reticulum)
   Genes: SOAT1 or SOAT2
   Evidence: PMID 2760547, 7822296, 9242919
   Rhea 17729; KEGG R01461; MetaNetX MNXR105438, MNXR107008

69. Steryl-ester acylhydrolase, EC 3.1.1.13
   cholesterol-ester-palm + H2O => cholesterol + H+ + palmitate  (endoplasmic reticulum)
   Genes: LIPA or CEL
   Evidence: PMID 11230747, 8112342
   Rhea 10100; KEGG R02115; MetaNetX MNXR105445, MNXR107315

70. Acyl-CoA:cholesterol O-acyltransferase, EC 2.3.1.26
   7-hexadecenoyl-CoA + cholesterol => cholesterol-ester-7-hexa + CoA  (endoplasmic reticulum)
   Genes: SOAT1 or SOAT2
   Rhea 17729; KEGG R01461; MetaNetX MNXR107008

71. Steryl-ester acylhydrolase, EC 3.1.1.13
   cholesterol-ester-7-hexa + H2O => 7-palmitoleic acid + cholesterol + H+  (endoplasmic reticulum)
   Genes: LIPA or CEL
   Rhea 10100; KEGG R02115; MetaNetX MNXR107315

72. Acyl-CoA:cholesterol O-acyltransferase, EC 2.3.1.26
   cholesterol + palmitoleoyl-CoA => cholesterol-ester-palmn + CoA  (endoplasmic reticulum)
   Genes: SOAT1 or SOAT2
   Evidence: PMID 2760547, 7822296, 9242919
   Rhea 17729; KEGG R01461; MetaNetX MNXR105439, MNXR107008

73. Steryl-ester acylhydrolase, EC 3.1.1.13
   cholesterol-ester-palmn + H2O => cholesterol + H+ + palmitolate  (endoplasmic reticulum)
   Genes: LIPA or CEL
   Evidence: PMID 11230747, 8112342
   Rhea 10100; KEGG R02115; MetaNetX MNXR105446, MNXR107315

74. Acyl-CoA:cholesterol O-acyltransferase, EC 2.3.1.26
   cholesterol + heptadecanoyl-CoA => cholesterol-ester-hepta + CoA  (endoplasmic reticulum)
   Genes: SOAT1 or SOAT2
   Rhea 17729; KEGG R01461; MetaNetX MNXR107008

75. Steryl-ester acylhydrolase, EC 3.1.1.13
   cholesterol-ester-hepta + H2O => cholesterol + H+ + margaric acid  (endoplasmic reticulum)
   Genes: LIPA or CEL
   Rhea 10100; KEGG R02115; MetaNetX MNXR107315

76. Acyl-CoA:cholesterol O-acyltransferase, EC 2.3.1.26
   (10Z)-heptadecenoyl-CoA + cholesterol => cholesterol-ester-10-hepta + CoA  (endoplasmic reticulum)
   Genes: SOAT1 or SOAT2
   Rhea 17729; KEGG R01461; MetaNetX MNXR107008

77. Steryl-ester acylhydrolase, EC 3.1.1.13
   cholesterol-ester-10-hepta + H2O => (10Z)-heptadecenoic acid + cholesterol + H+  (endoplasmic reticulum)
   Genes: LIPA or CEL
   Rhea 10100; KEGG R02115; MetaNetX MNXR107315

78. Acyl-CoA:cholesterol O-acyltransferase, EC 2.3.1.26
   9-heptadecenoyl-CoA + cholesterol => cholesterol-ester-9-heptade + CoA  (endoplasmic reticulum)
   Genes: SOAT1 or SOAT2
   Rhea 17729; KEGG R01461; MetaNetX MNXR107008

79. Steryl-ester acylhydrolase, EC 3.1.1.13
   cholesterol-ester-9-heptade + H2O => 9-heptadecylenic acid + cholesterol + H+  (endoplasmic reticulum)
   Genes: LIPA or CEL
   Rhea 10100; KEGG R02115; MetaNetX MNXR107315

80. Acyl-CoA:cholesterol O-acyltransferase, EC 2.3.1.26
   cholesterol + stearoyl-CoA => cholesterol-ester-stea + CoA  (endoplasmic reticulum)
   Genes: SOAT1 or SOAT2
   Evidence: PMID 2760547, 7822296, 9242919
   Rhea 17729; KEGG R01461; MetaNetX MNXR107008

81. Steryl-ester acylhydrolase, EC 3.1.1.13
   cholesterol-ester-stea + H2O => cholesterol + H+ + stearate  (endoplasmic reticulum)
   Genes: LIPA or CEL
   Evidence: PMID 11230747, 8112342
   Rhea 10100; KEGG R02115; MetaNetX MNXR107315

82. Acyl-CoA:cholesterol O-acyltransferase, EC 2.3.1.26
   (13Z)-octadecenoyl-CoA + cholesterol => cholesterol-ester-13-octade + CoA  (endoplasmic reticulum)
   Genes: SOAT1 or SOAT2
   Rhea 17729; KEGG R01461; MetaNetX MNXR107008

83. Steryl-ester acylhydrolase, EC 3.1.1.13
   cholesterol-ester-13-octade + H2O => (13Z)-octadecenoic acid + cholesterol + H+  (endoplasmic reticulum)
   Genes: LIPA or CEL
   Rhea 10100; KEGG R02115; MetaNetX MNXR107315

84. Acyl-CoA:cholesterol O-acyltransferase, EC 2.3.1.26
   cholesterol + cis-vaccenoyl-CoA => cholesterol-ester-cis-vac + CoA  (endoplasmic reticulum)
   Genes: SOAT1 or SOAT2
   Rhea 17729; KEGG R01461; MetaNetX MNXR107008